AGORA2 Enterococcus faecalis TX2141: Beta-alanine metabolism
Organism: Enterococcus faecalis TX2141
6 reactions and 11 genes.

1. Aminobutyraldehyde Dehydrogenase (ABUTD), EC 1.2.1.-, 1.2.1.19, 1.2.1.3
   4-Aminobutanal + H2O + NAD+ => 4-Aminobutanoate + 2 H+ + NADH  (cytosol)
   Genes: (WP_002356250.1 or WP_002357511.1) or (HMPREF9495_RS05755 or WP_002381968.1)
   Rhea 19108; KEGG R02549; MetaNetX MNXR95191

2. 4-Aminobutyraldehyde:nad[c]+ oxidoreductase (ABUTR), EC 1.2.1.3
   4-Aminobutanal + H2O + NADP+ <=> 4-Aminobutanoate + 2 H+ + NADPH  (cytosol)
   Genes: WP_002356250.1 or WP_002357511.1
   MetaNetX MNXR14923

3. Aspartate 1-Decarboxylase (ASP1DC), EC 4.1.1.11, 4.1.1.15
   L-aspartate + H+ => beta-alanine + CO2  (cytosol)
   Genes: 749492.3.1251.peg
   Rhea 19500; KEGG R00489; MetaNetX MNXR96077

4. N-(D-1-carboxyethyl)-beta-alanine:NAD+ oxidoreductase(beta-alanine-forming) (CEBALAOR)
   beta-Alanopine + H2O + NAD+ <=> beta-alanine + H+ + NADH + Pyruvate  (cytosol)
   Genes: HMPREF9495_RS08660 or WP_002360302.1

5. N-Acetyl-beta-alanine amidohydrolase (NABALAAH)
   H2O + N-Acetyl-beta-alanine <=> Acetate + beta-alanine  (cytosol)
   Genes: WP_002386286.1 or HMPREF9495_RS17690 or WP_025188239.1 or HMPREF9495_RS06405

6. Beta-Aminopropion Aldehyde:NAD+ Oxidoreductase (BAMPPALDOX)
   beta-Aminopropion aldehyde + H2O + NAD+ => beta-alanine + 2 H+ + NADH  (cytosol)
   Genes: WP_002357511.1 or WP_002356250.1
   MetaNetX MNXR95891

Genes: WP_002356250.1, WP_002357511.1, HMPREF9495_RS05755, WP_002381968.1, 749492.3.1251.peg, HMPREF9495_RS08660, WP_002360302.1, WP_002386286.1, HMPREF9495_RS17690, WP_025188239.1, HMPREF9495_RS06405